Generated by homology with MetaCyc database (JunGeng/Microbiota-D3): glycolysis I (from glucose 6-phosphate)
Organism: [Ruminococcus] lactaris ATCC 29176
9 reactions and 11 genes.

1. 2,3-bisphosphoglycerate-independent phosphoglycerate mutase;2,3-bisphosphoglycerate-dependent phosphoglycerate mutase;cofactor-independent phosphoglycerate mutase, EC 5.4.2.12
   2-phospho-D-glycerate ⇌ 3-phospho-D-glycerate  (system)
   Genes: gpmI

2. phosphoglycerate kinase;3-phosphoglycerate kinase, EC 2.7.2.3
   ATP + 3-phospho-D-glycerate ⇌ ADP + 3-phospho-D-glyceroyl-phosphate  (system)
   Genes: NQ541_RS07240

3. glyceraldehyde-3-phosphate dehydrogenase;NAD-dependent glyceraldehyde-3-phosphate dehydrogenase;NAD+-dependent glyceraldehyde-3-phosphate dehydrogenase;glyceraldehyde 3-phosphate dehydrogenase, EC 1.2.1.12
   D-glyceraldehyde 3-phosphate + NAD+ + phosphate ⇌ 3-phospho-D-glyceroyl-phosphate + NADH + H+  (system)
   Genes: gap

4. enolase;phosphoglycerate enolase;phosphopyruvate hydratase, EC 4.2.1.11
   2-phospho-D-glycerate ⇌ phosphoenolpyruvate + H2O  (system)
   Genes: eno or WP_005612618.1

5. pyruvate kinase, EC 2.7.1.40
   ADP + phosphoenolpyruvate + H+ → ATP + pyruvate  (system)
   Genes: pyk

6. phosphohexose isomerase;phosphoglucose isomerase;glucose-6-phosphate isomerase;Glucose-6-phosphate isomerase;glucose 6-phosphate isomerase, EC 5.3.1.9
   D-glucose-6-phosphate ⇌ beta-D-fructofuranose 6-phosphate  (system)
   Genes: NQ541_RS00355

7. 6-phosphofructokinase;6-phosphofructose kinase, EC 2.7.1.11
   ATP + beta-D-fructofuranose 6-phosphate → ADP + beta-D-fructose 1,6-bisphosphate + H+  (system)
   Genes: NQ541_RS00145 or pfkA or pfkA

8. fructose-bisphosphate aldolase;fructose-1,6-bisphosphate aldolase;D-fructose-1,6-bisphosphate D-glyceraldehyde-3-phosphate-lyase (glycerone-phosphate-forming);fructose bisphosphate aldolase;D-fructose 1,6-bisphosphate aldolase, EC 4.1.2.13
   beta-D-fructose 1,6-bisphosphate ⇌ glycerone phosphate + D-glyceraldehyde 3-phosphate  (system)
   Genes: fba

9. triose phosphate isomerase;D-glyceraldehyde-3-phosphate aldose-ketose-isomerase;triosephosphate isomerase;triose-phosphate isomerase, EC 5.3.1.1
   D-glyceraldehyde 3-phosphate ⇌ glycerone phosphate  (system)
   Genes: NQ541_RS07240 or tpiA

Genes: gap, fba, NQ541_RS00145, pfkA, gpmI, eno, WP_005612618.1, NQ541_RS07240, tpiA, NQ541_RS00355, pyk